Nitrogen metabolism in Saccharomyces cerevisiae S288C
Subsystem of The Consensus Genome-Scale Metabolic Model of Yeast (hongzhonglu/digital_cell_course), a genome-scale metabolic model of Saccharomyces cerevisiae S288C. It holds 5 reactions and 1 gene.

reaction | equation | compartment | EC | gene rule | PMID
r_1664: bicarbonate formation | carbon dioxide + H2O <-> bicarbonate + H+ | mitochondrion | - | - | -
r_1665: bicarbonate formation | carbon dioxide + H2O <-> bicarbonate + H+ | nucleus | - | - | -
r_1668: bicarbonate formation | carbon dioxide + H2O <-> bicarbonate + H+ | extracellular | - | - | -
r_4254: nitric oxide, NADH2:oxygen oxidoreductase | NADH + 2 oxygen + 2 nitric oxide -> H+ + NAD + 2 nitrate | cytoplasm | 1.14.12.17 | YHB1 [YGR234W] | -
r_4255: nitric oxide, NADPH2:oxygen oxidoreductase | NADPH + 2 oxygen + 2 nitric oxide -> H+ + NADP(+) + 2 nitrate | cytoplasm | 1.14.12.17 | YHB1 [YGR234W] | -